AGORA2 Escherichia coli P0302308 11: Tyrosine metabolism
Organism: Escherichia coli P0302308 11
7 reactions and 8 genes.

reaction | equation | compartment | EC | gene rule | PMID
L_AROND: Arogenate dehydrogenase (NAD+) | L-Arogenate + NAD+ ⇌ CO2 + NADH + L-tyrosine | cytosol | 1.3.1.43 | 1116159.3.2893_10_23.peg | -
2IMZS: 2-iminoacetate synthase | S-Adenosyl-L-methionine + NADPH + L-tyrosine ⇌ 5-Deoxyadenosine + H+ + Iminoglycine + L-methionine + NADP+ + p-Cresol | cytosol | - | 1116159.3.4427.peg | -
TYRTA: Tyrosine Transaminase | 2-Oxoglutarate + L-tyrosine ⇌ 3-(4-hydroxyphenyl)pyruvate + L-glutamate | cytosol | 2.6.1.1, 2.6.1.5, 2.6.1.57, 2.6.1.9 | 1116159.3.1155_21.peg or 1116159.3.2264_20.peg or 1116159.3.4499_16.peg | -
34HPPOR: 4-Hydroxyphenylpyruvate:Oxygen Oxidoreductase | 3-(4-hydroxyphenyl)pyruvate + O2 → CO2 + homogentisate | cytosol | 1.13.11.27 | ECP030230811_RS23635 | -
PPND: prephenate dehydrogenase | NAD+ + Prephenate → 3-(4-hydroxyphenyl)pyruvate + CO2 + NADH | cytosol | 1.3.1.12 | 1116159.3.2893_10_23.peg | -
PPND2: PrephenateNADP+ oxidoreductase(decarboxylating) | NADP+ + Prephenate → 3-(4-hydroxyphenyl)pyruvate + CO2 + NADPH | cytosol | 1.3.1.13 | ECP030230811_RS14730 | -
TYROXDAc: Tyramine:Oxygen Oxidoreductase (Deaminating) (Flavin-Containing) (Cytosol) | H2O + O2 + Tyramine → (4-hydroxyphenyl)acetaldehyde + Hydrogen peroxide + Ammonium | cytosol | 1.4.3.21, 1.4.3.4, 1.4.9.2, 1.4.99.4 | ECP030230811_RS08150 | -

Genes: 1116159.3.4427.peg, ECP030230811_RS23635, 1116159.3.2893_10_23.peg, ECP030230811_RS14730, ECP030230811_RS08150, 1116159.3.1155_21.peg, 1116159.3.2264_20.peg, 1116159.3.4499_16.peg